Starch and sucrose metabolism in Corynebacterium pseudotuberculosis P54B96
Subsystem of Path2Models BMID000000141004, a genome-scale metabolic model of Corynebacterium pseudotuberculosis P54B96. It holds 20 reactions and 18 genes.
The model assigns no subsystems; reactions are grouped by the KEGG pathway of their KEGG reaction, so a group may be only a fragment of its pathway. Arrows are two-way because the pipeline did not curate directions.

reaction | equation | compartment | EC | gene rule | PMID
MNXR35757_i: alpha-D-Glucose 6-phosphate ketol-isomerase | beta-D-fructofuranose 6-phosphate(2-) ⇌ alpha-D-glucose 6-phosphate(2-) | intracellular | 5.3.1.9 | CpP54B96_0650 | -
MNXR34277_i: alpha-D-Glucose 1-phosphate 1,6-phosphomutase | alpha-D-glucose 6-phosphate(2-) ⇌ alpha-D-glucose 1-phosphate(2-) | intracellular | 5.4.2.10, 5.4.2.2, 5.4.2.5, 5.4.2.6, 5.4.2.8 | CpP54B96_1719 | -
MNXR37123_i: UTP:alpha-D-glucose-1-phosphate uridylyltransferase | H(+) + diphosphate(3-) + UDP-D-glucose(2-) ⇌ H(+) + UTP (3-) + alpha-D-glucose 1-phosphate(2-) | intracellular | 2.7.7.9 | CpP54B96_0679 | -
MNXR33815_i: ATP:alpha-D-glucose-1-phosphate adenylyltransferase | H(+) + ATP + alpha-D-glucose 1-phosphate(2-) ⇌ diphosphate(3-) + ADP-D-glucose | intracellular | 2.7.7.27 | CpP54B96_0800 | -
MNXR59368_i: ADP-glucose:1,4-alpha-D-glucan 4-alpha-D-glucosyltransferase | linear maltodextrin + ADP ⇌ ADP-D-glucose + linear maltodextrin | intracellular | 2.4.1.21 | CpP54B96_0799 | -
MNXR59322_i: 1,4-alpha-D-Glucan:1,4-alpha-D-glucan 6-alpha-D-(1,4-alpha-D-glucano)-transferase | linear maltodextrin ⇌ starch | intracellular | 2.4.1.18 | CpP54B96_0868 | -
MNXR14946_i: 1,4-alpha-D-Glucan glucanohydrolase | starch ⇌ starch + H2O | intracellular | 3.2.1.1 | CpP54B96_0051 | -
MNXR59323_i: 1,4-alpha-D-Glucan:orthophosphate alpha-D-glucosyltransferase | linear maltodextrin + alpha-D-glucose 1-phosphate(2-) ⇌ starch + phosphate | intracellular | 2.4.1.1 | CpP54B96_1367 | -
MNXR61295_i: R09995 | alpha,alpha-trehalose ⇌ starch | intracellular | - | CpP54B96_1387 | -
MNXR59801_i: 1,4-alpha-D-Glucan:1,4-alpha-D-glucan 4-alpha-D-glycosyltransferase | maltose ⇌ D-glucopyranose + linear maltodextrin | intracellular | 2.4.1.25 | CpP54B96_1561 | -
MNXR61294_i: alpha-maltose 1-phosphate:(1->4)-alpha-D-glucan 4-alpha-D-maltosyltransferase | linear maltodextrin + phosphate ⇌ alpha-maltose 1-phosphate + linear maltodextrin | intracellular | 2.4.99.16 | CpP54B96_0869 | -
MNXR14890_i: ATP:alpha-D-glucose 6-phosphotransferase | H(+) + alpha-D-glucose 6-phosphate(2-) + ADP ⇌ ATP + alpha-D-glucose | intracellular | 2.7.1.1, 2.7.1.2 | CpP54B96_1438 or CpP54B96_2096 or CpP54B96_1228 | -
MNXR11052_i: sucrose alpha-glucohydrolase | sucrose + H2O ⇌ beta-D-fructofuranose + alpha-D-glucose | intracellular | 3.2.1.20, 3.2.1.21, 3.2.1.22, 3.2.1.26, 3.2.1.48 | CpP54B96_0797 | -
MNXR14508_i: maltose glucohydrolase | maltose + H2O ⇌ 2 alpha-D-glucose | intracellular | 3.2.1.20 | CpP54B96_1561 | -
MNXR14892_i: alpha-D-Glucose 6-phosphate phosphohydrolase | H2O + alpha-D-glucose 6-phosphate(2-) ⇌ phosphate + alpha-D-glucose | intracellular | 3.1.3.9 | CpP54B96_1228 or CpP54B96_1438 or CpP54B96_2096 | -
MNXR57585_i: Sucrose 6-phosphate fructohydrolase | H2O + Sucrose 6-phosphate ⇌ beta-D-fructofuranose + alpha-D-glucose 6-phosphate(2-) | intracellular | 3.2.1.26, 3.2.1.- | CpP54B96_0797 | -
MNXR59394_i: UDPglucose:D-glucose-6-phosphate 1-alpha-D-glucosyltransferase | H(+) + UDP + alpha,alpha-trehalose 6-phosphate(2-) ⇌ alpha-D-glucose 6-phosphate(2-) + UDP-D-glucose(2-) | intracellular | 2.4.1.15 | CpP54B96_1781 | -
MNXR24865_i: UDP-glucose:NAD+ 6-oxidoreductase | H2O + UDP-D-glucose(2-) + 2 NAD(+) ⇌ 3 H(+) + 2 NADH(2-) + UDP-alpha-D-glucuronate(3-) | intracellular | 1.1.1.22 | CpP54B96_1962 | -
MNXR5121_i: Trehalose-6-phosphate phosphohydrolase | H2O + alpha,alpha-trehalose 6-phosphate(2-) ⇌ alpha,alpha-trehalose + phosphate | intracellular | 3.1.3.12 | CpP54B96_1783 | -
MNXR3648_i: Maltose alpha-D-glucosylmutase | alpha,alpha-trehalose ⇌ maltose | intracellular | 5.4.99.16, 5.4.99.6 | CpP54B96_0051 | -